One subsystem of iEcSMS35_1347 (pascalaldo/bigg_models_data), a genome-scale metabolic model of an organism or community that the file does not name: 133 reactions and 50 genes.
The model file names no subsystems; reactions are grouped by the subsystem or pathway that their identifiers have in BiGG, VMH, KEGG or MetaCyc, so a group may be only a fragment of its pathway.

reaction | equation | compartment | EC | gene rule | PMID
3-oxoacyl-[acyl-carrier-protein] reductase (n-C4:0) | Acetoacetyl-ACP + H+ + Nicotinamide adenine dinucleotide phosphate - reduced <=> (3R)-3-Hydroxyacyl-[acyl-carrier protein] + Nicotinamide adenine dinucleotide phosphate | cytosol | 1.1.1.100 | EcSMS35_2034 | -
3-hydroxyacyl-[acyl-carrier-protein] dehydratase (n-C4:0) | (3R)-3-Hydroxyacyl-[acyl-carrier protein] => But-2-enoyl-[acyl-carrier protein] + H2O | cytosol | 4.2.1.58 | EcSMS35_2166 or EcSMS35_0191 | -
enoyl-[acyl-carrier-protein] reductase (NADH) (n-C4:0) | But-2-enoyl-[acyl-carrier protein] + H+ + Nicotinamide adenine dinucleotide - reduced => Butyryl-ACP (n-C4:0ACP) + Nicotinamide adenine dinucleotide | cytosol | 2.3.1.- | EcSMS35_1839 | -
3-oxoacyl-[acyl-carrier-protein] synthase (n-C6:0) | Butyryl-ACP (n-C4:0ACP) + H+ + Malonyl-[acyl-carrier protein] => 3-Oxohexanoyl-[acyl-carrier protein] + acyl carrier protein + CO2 | cytosol | 2.3.1.86 | EcSMS35_2032 or EcSMS35_2480 | -
3-oxoacyl-[acyl-carrier-protein] reductase (n-C6:0) | 3-Oxohexanoyl-[acyl-carrier protein] + H+ + Nicotinamide adenine dinucleotide phosphate - reduced <=> (R)-3-Hydroxyhexanoyl-[acyl-carrier protein] + Nicotinamide adenine dinucleotide phosphate | cytosol | 1.1.1.100, 2.3.1.-, 2.3.1.85 | EcSMS35_2034 | -
3-hydroxyacyl-[acyl-carrier-protein] dehydratase (n-C6:0) | (R)-3-Hydroxyhexanoyl-[acyl-carrier protein] => H2O + trans-Hex-2-enoyl-[acyl-carrier protein] | cytosol | 2.3.1.-, 2.3.1.85, 2.3.1.86 | EcSMS35_2166 or EcSMS35_0191 | -
enoyl-[acyl-carrier-protein] reductase (NADH) (n-C6:0) | H+ + Nicotinamide adenine dinucleotide - reduced + trans-Hex-2-enoyl-[acyl-carrier protein] => Hexanoyl-ACP (n-C6:0ACP) + Nicotinamide adenine dinucleotide | cytosol | 2.3.1.- | EcSMS35_1839 | -
3-oxoacyl-[acyl-carrier-protein] synthase (n-C8:0) | H+ + Hexanoyl-ACP (n-C6:0ACP) + Malonyl-[acyl-carrier protein] => 3-Oxooctanoyl-[acyl-carrier protein] + acyl carrier protein + CO2 | cytosol | 2.3.1.86 | EcSMS35_2480 or EcSMS35_2032 | -
3-oxoacyl-[acyl-carrier-protein] reductase (n-C8:0) | 3-Oxooctanoyl-[acyl-carrier protein] + H+ + Nicotinamide adenine dinucleotide phosphate - reduced <=> (R)-3-Hydroxyoctanoyl-[acyl-carrier protein] + Nicotinamide adenine dinucleotide phosphate | cytosol | 1.1.1.100, 2.3.1.-, 2.3.1.85 | EcSMS35_2034 | -
3-hydroxyacyl-[acyl-carrier-protein] dehydratase (n-C8:0) | (R)-3-Hydroxyoctanoyl-[acyl-carrier protein] => H2O + trans-Oct-2-enoyl-[acyl-carrier protein] | cytosol | 2.3.1.-, 2.3.1.85, 2.3.1.86 | EcSMS35_2166 or EcSMS35_0191 | -
enoyl-[acyl-carrier-protein] reductase (NADH) (n-C8:0) | H+ + Nicotinamide adenine dinucleotide - reduced + trans-Oct-2-enoyl-[acyl-carrier protein] => Nicotinamide adenine dinucleotide + Octanoyl-ACP (n-C8:0ACP) | cytosol | 2.3.1.- | EcSMS35_1839 | -
3-oxoacyl-[acyl-carrier-protein] synthase (n-C10:0) | H+ + Malonyl-[acyl-carrier protein] + Octanoyl-ACP (n-C8:0ACP) => 3-Oxodecanoyl-[acyl-carrier protein] + acyl carrier protein + CO2 | cytosol | 2.3.1.86 | EcSMS35_2480 or EcSMS35_2032 | -
3-oxoacyl-[acyl-carrier-protein] reductase (n-C10:0) | 3-Oxodecanoyl-[acyl-carrier protein] + H+ + Nicotinamide adenine dinucleotide phosphate - reduced <=> (R)-3-Hydroxydecanoyl-[acyl-carrier protein] + Nicotinamide adenine dinucleotide phosphate | cytosol | 1.1.1.100, 2.3.1.-, 2.3.1.85 | EcSMS35_2034 | -
3-hydroxyacyl-[acyl-carrier-protein] dehydratase (n-C10:0) | (R)-3-Hydroxydecanoyl-[acyl-carrier protein] => H2O + trans-Dec-2-enoyl-[acyl-carrier protein] | cytosol | 2.3.1.-, 2.3.1.85, 2.3.1.86 | EcSMS35_2166 or EcSMS35_0191 | -
enoyl-[acyl-carrier-protein] reductase (NADH) (n-C10:0) | H+ + Nicotinamide adenine dinucleotide - reduced + trans-Dec-2-enoyl-[acyl-carrier protein] => Decanoyl-ACP (n-C10:0ACP) + Nicotinamide adenine dinucleotide | cytosol | 2.3.1.- | EcSMS35_1839 | -
3-oxoacyl-[acyl-carrier-protein] synthase (n-C12:0) | Decanoyl-ACP (n-C10:0ACP) + H+ + Malonyl-[acyl-carrier protein] => 3-Oxododecanoyl-[acyl-carrier protein] + acyl carrier protein + CO2 | cytosol | 2.3.1.86 | EcSMS35_2032 or EcSMS35_2480 | -
3-oxoacyl-[acyl-carrier-protein] reductase (n-C12:0) | 3-Oxododecanoyl-[acyl-carrier protein] + H+ + Nicotinamide adenine dinucleotide phosphate - reduced <=> (R)-3-Hydroxydodecanoyl-[acyl-carrier protein] + Nicotinamide adenine dinucleotide phosphate | cytosol | 1.1.1.100, 2.3.1.-, 2.3.1.85 | EcSMS35_2034 | -
3-hydroxyacyl-[acyl-carrier-protein] dehydratase (n-C12:0) | (R)-3-Hydroxydodecanoyl-[acyl-carrier protein] => H2O + trans-Dodec-2-enoyl-[acyl-carrier protein] | cytosol | 2.3.1.-, 2.3.1.85, 2.3.1.86 | EcSMS35_0191 or EcSMS35_2166 | -
enoyl-[acyl-carrier-protein] reductase (NADH) (n-C12:0) | H+ + Nicotinamide adenine dinucleotide - reduced + trans-Dodec-2-enoyl-[acyl-carrier protein] => Dodecanoyl-ACP (n-C12:0ACP) + Nicotinamide adenine dinucleotide | cytosol | 2.3.1.- | EcSMS35_1839 | -
3-oxoacyl-[acyl-carrier-protein] synthase (n-C14:0) | Dodecanoyl-ACP (n-C12:0ACP) + H+ + Malonyl-[acyl-carrier protein] => 3-Oxotetradecanoyl-[acyl-carrier protein] + acyl carrier protein + CO2 | cytosol | 2.3.1.86 | EcSMS35_2480 or EcSMS35_2032 | -
3-oxoacyl-[acyl-carrier-protein] reductase (n-C14:0) | 3-Oxotetradecanoyl-[acyl-carrier protein] + H+ + Nicotinamide adenine dinucleotide phosphate - reduced <=> (R)-3-Hydroxytetradecanoyl-[acyl-carrier protein] + Nicotinamide adenine dinucleotide phosphate | cytosol | 1.1.1.100, 2.3.1.-, 2.3.1.85 | EcSMS35_2034 | -
3-hydroxyacyl-[acyl-carrier-protein] dehydratase (n-C14:0) | (R)-3-Hydroxytetradecanoyl-[acyl-carrier protein] => H2O + trans-Tetradec-2-enoyl-[acyl-carrier protein] | cytosol | 2.3.1.-, 2.3.1.85, 2.3.1.86 | EcSMS35_2166 or EcSMS35_0191 | -
enoyl-[acyl-carrier-protein] reductase (NADH) (n-C14:0) | H+ + Nicotinamide adenine dinucleotide - reduced + trans-Tetradec-2-enoyl-[acyl-carrier protein] => Myristoyl-ACP (n-C14:0ACP) + Nicotinamide adenine dinucleotide | cytosol | 2.3.1.- | EcSMS35_1839 | -
3-oxoacyl-[acyl-carrier-protein] synthase (n-C16:0) | H+ + Malonyl-[acyl-carrier protein] + Myristoyl-ACP (n-C14:0ACP) => 3-Oxohexadecanoyl-[acyl-carrier protein] + acyl carrier protein + CO2 | cytosol | 2.3.1.86 | EcSMS35_2480 or EcSMS35_2032 | -
3-oxoacyl-[acyl-carrier-protein] reductase (n-C16:0) | 3-Oxohexadecanoyl-[acyl-carrier protein] + H+ + Nicotinamide adenine dinucleotide phosphate - reduced <=> R-3-hydroxypalmitoyl-[acyl-carrier protein] + Nicotinamide adenine dinucleotide phosphate | cytosol | 1.1.1.100, 2.3.1.-, 2.3.1.85 | EcSMS35_2034 | -
3-hydroxyacyl-[acyl-carrier-protein] dehydratase (n-C16:0) | R-3-hydroxypalmitoyl-[acyl-carrier protein] => H2O + trans-Hexadec-2-enoyl-[acyl-carrier protein] | cytosol | 2.3.1.-, 2.3.1.85, 2.3.1.86 | EcSMS35_2166 or EcSMS35_0191 | -
enoyl-[acyl-carrier-protein] reductase (NADH) (n-C16:0) | H+ + Nicotinamide adenine dinucleotide - reduced + trans-Hexadec-2-enoyl-[acyl-carrier protein] => Nicotinamide adenine dinucleotide + Palmitoyl-ACP (n-C16:0ACP) | cytosol | 1.3.1.9 | EcSMS35_1839 | -
3-oxoacyl-[acyl-carrier-protein] synthase (n-C18:0) | H+ + Malonyl-[acyl-carrier protein] + Palmitoyl-ACP (n-C16:0ACP) => 3-Oxooctadecanoyl-[acyl-carrier protein] + acyl carrier protein + CO2 | cytosol | 2.3.1.41 | EcSMS35_2032 or EcSMS35_2480 | -
3-oxoacyl-[acyl-carrier-protein] reductase (n-C18:0) | 3-Oxooctadecanoyl-[acyl-carrier protein] + H+ + Nicotinamide adenine dinucleotide phosphate - reduced <=> (R)-3-Hydroxyoctadecanoyl-[acyl-carrier protein] + Nicotinamide adenine dinucleotide phosphate | cytosol | 1.1.1.100 | EcSMS35_2034 | -
3-hydroxyacyl-[acyl-carrier-protein] dehydratase (n-C18:0) | (R)-3-Hydroxyoctadecanoyl-[acyl-carrier protein] => H2O + trans-octadec-2-enoyl-[acyl-carrier protein] | cytosol | 2.3.1.-, 4.2.1.-, 4.2.1.61 | EcSMS35_2166 or EcSMS35_0191 | -
enoyl-[acyl-carrier-protein] reductase (NADH) (n-C18:0) | H+ + Nicotinamide adenine dinucleotide - reduced + trans-octadec-2-enoyl-[acyl-carrier protein] => Nicotinamide adenine dinucleotide + Octadecanoyl-ACP (n-C18:0ACP) | cytosol | 1.3.1.9 | EcSMS35_1839 | -
enoyl-[acyl-carrier-protein] reductase (NADPH) (n-C18:0) | H+ + Nicotinamide adenine dinucleotide phosphate - reduced + trans-octadec-2-enoyl-[acyl-carrier protein] => Nicotinamide adenine dinucleotide phosphate + Octadecanoyl-ACP (n-C18:0ACP) | cytosol | 1.3.1.10 | EcSMS35_1839 | -
acyl-[acyl-carrier-protein] synthetase (n-C14:0) | acyl carrier protein + ATP + tetradecanoate (n-C14:0) => AMP + Myristoyl-ACP (n-C14:0ACP) + Diphosphate | cytosol | 6.2.1.20 | EcSMS35_2984 and EcSMS35_2033 | -
fatty-acyl-ACP hydrolase | H2O + Myristoyl-ACP (n-C14:0ACP) => acyl carrier protein + H+ + tetradecanoate (n-C14:0) | cytosol | 3.1.2.14 | EcSMS35_0436 | -
acyl-[acyl-carrier-protein] synthetase  (n-C14:1) | acyl carrier protein + ATP + tetradecenoate (n-C14:1) => AMP + Diphosphate + cis-tetradec-7-enoyl-[acyl-carrier protein] (n-C14:1) | cytosol | 6.2.1.20 | EcSMS35_2984 and EcSMS35_2033 | -
3-oxoacyl-[acyl-carrier-protein] synthase (n-C16:1) | H+ + Malonyl-[acyl-carrier protein] + cis-tetradec-7-enoyl-[acyl-carrier protein] (n-C14:1) => 3-oxo-cis-palm-9-eoyl-[acyl-carrier protein] + acyl carrier protein + CO2 | cytosol | 2.3.1.41 | EcSMS35_2480 | -
3-oxoacyl-[acyl-carrier-protein] reductase (n-C16:1) | 3-oxo-cis-palm-9-eoyl-[acyl-carrier protein] + H+ + Nicotinamide adenine dinucleotide phosphate - reduced => (R)-3-hydroxy-cis-palm-9-eoyl-[acyl-carrier protein] + Nicotinamide adenine dinucleotide phosphate | cytosol | 1.1.1.100 | EcSMS35_2034 | -
3-hydroxyacyl-[acyl-carrier-protein] dehydratase (n-C16:1) | (R)-3-hydroxy-cis-palm-9-eoyl-[acyl-carrier protein] => H2O + trans-3-cis-9-palmitoleoyl-[acyl-carrier protein] | cytosol | 4.2.1.61 | EcSMS35_0191 or EcSMS35_2166 | -
enoyl-[acyl-carrier-protein] reductase (NADH) (n-C16:1) | H+ + Nicotinamide adenine dinucleotide - reduced + trans-3-cis-9-palmitoleoyl-[acyl-carrier protein] => cis-hexadec-9-enoyl-[acyl-carrier protein] (n-C16:1) + Nicotinamide adenine dinucleotide | cytosol | 1.3.1.9 | EcSMS35_1839 | -
3-oxoacyl-[acyl-carrier-protein] synthase (n-C18:1) | H+ + cis-hexadec-9-enoyl-[acyl-carrier protein] (n-C16:1) + Malonyl-[acyl-carrier protein] => 3-oxo-cis-vacc-11-enoyl-[acyl-carrier protein] + acyl carrier protein + CO2 | cytosol | 2.3.1.179 | EcSMS35_2032 | -
3-oxoacyl-[acyl-carrier-protein] reductase (n-C18:1) | 3-oxo-cis-vacc-11-enoyl-[acyl-carrier protein] + H+ + Nicotinamide adenine dinucleotide phosphate - reduced => (R)-3-hydroxy-cis-vacc-11-enoyl-[acyl-carrier protein] + Nicotinamide adenine dinucleotide phosphate | cytosol | 1.1.1.100 | EcSMS35_2034 | -
3-hydroxyacyl-[acyl-carrier-protein] dehydratase (n-C18:1) | (R)-3-hydroxy-cis-vacc-11-enoyl-[acyl-carrier protein] => H2O + trans-3-cis-11-vacceoyl-[acyl-carrier protein] | cytosol | 4.2.1.61 | EcSMS35_2166 or EcSMS35_0191 | -
enoyl-[acyl-carrier-protein] reductase (NADH) (n-C18:1) | H+ + Nicotinamide adenine dinucleotide - reduced + trans-3-cis-11-vacceoyl-[acyl-carrier protein] => Nicotinamide adenine dinucleotide + cis-octadec-11-enoyl-[acyl-carrier protein] (n-C18:1) | cytosol | 1.3.1.9 | EcSMS35_1839 | -
enoyl-[acyl-carrier-protein] reductase (NADPH) (n-C18:1) | H+ + Nicotinamide adenine dinucleotide phosphate - reduced + trans-3-cis-11-vacceoyl-[acyl-carrier protein] => Nicotinamide adenine dinucleotide phosphate + cis-octadec-11-enoyl-[acyl-carrier protein] (n-C18:1) | cytosol | 1.3.1.10 | EcSMS35_1839 | -
acyl-[acyl-carrier-protein] synthetase  (n-C16:0) | acyl carrier protein + ATP + Hexadecanoate (n-C16:0) => AMP + Palmitoyl-ACP (n-C16:0ACP) + Diphosphate | cytosol | 6.2.1.20 | EcSMS35_2984 and EcSMS35_2033 | -
fatty-acyl-ACP hydrolase | H2O + Palmitoyl-ACP (n-C16:0ACP) => acyl carrier protein + H+ + Hexadecanoate (n-C16:0) | cytosol | 3.1.2.14 | EcSMS35_0436 | -
acyl-[acyl-carrier-protein] synthetase  (n-C16:1) | acyl carrier protein + ATP + Hexadecenoate (n-C16:1) => AMP + cis-hexadec-9-enoyl-[acyl-carrier protein] (n-C16:1) + Diphosphate | cytosol | - | EcSMS35_2984 and EcSMS35_2033 | -
fatty-acyl-ACP hydrolase | H2O + cis-hexadec-9-enoyl-[acyl-carrier protein] (n-C16:1) => acyl carrier protein + H+ + Hexadecenoate (n-C16:1) | cytosol | 3.1.2.14 | EcSMS35_0436 | -
acyl-[acyl-carrier-protein] synthetase  (n-C18:1) | acyl carrier protein + ATP + octadecenoate (n-C18:1) => AMP + cis-octadec-11-enoyl-[acyl-carrier protein] (n-C18:1) + Diphosphate | cytosol | - | EcSMS35_2984 and EcSMS35_2033 | -
acyl-[acyl-carrier-protein] synthetase  (n-C18:0) | acyl carrier protein + ATP + octadecanoate (n-C18:0) => AMP + Octadecanoyl-ACP (n-C18:0ACP) + Diphosphate | cytosol | 6.2.1.20 | EcSMS35_2984 and EcSMS35_2033 | -
acyl-[acyl-carrier-protein] synthetase  (n-C12:0) | acyl carrier protein + ATP + Dodecanoate (n-C12:0) => AMP + Dodecanoyl-ACP (n-C12:0ACP) + Diphosphate | cytosol | 6.2.1. | EcSMS35_2984 and EcSMS35_2033 | -
fatty-acyl-ACP hydrolase | Dodecanoyl-ACP (n-C12:0ACP) + H2O => acyl carrier protein + Dodecanoate (n-C12:0) + H+ | cytosol | 3.1.2.21 | EcSMS35_0436 | -
acyl-[acyl-carrier-protein] synthetase  (n-C10:0) | acyl carrier protein + ATP + Decanoate (n-C10:0) => AMP + Decanoyl-ACP (n-C10:0ACP) + Diphosphate | cytosol | 6.2.1.20 | EcSMS35_2984 and EcSMS35_2033 | -
fatty-acyl-ACP hydrolase | Decanoyl-ACP (n-C10:0ACP) + H2O => acyl carrier protein + Decanoate (n-C10:0) + H+ | cytosol | 3.1.2.21 | EcSMS35_0436 | -
acyl-[acyl-carrier-protein] synthetase  (n-C8:0) | acyl carrier protein + ATP + octanoate (n-C8:0) => AMP + Octanoyl-ACP (n-C8:0ACP) + Diphosphate | cytosol | 6.2.1. | EcSMS35_2984 and EcSMS35_2033 | -
fatty-acyl-ACP hydrolase | H2O + Octanoyl-ACP (n-C8:0ACP) => acyl carrier protein + H+ + octanoate (n-C8:0) | cytosol | 3.1.2.21 | EcSMS35_0436 | -
enoyl-[acyl-carrier-protein] reductase (NADPH) (n-C16:1) | H+ + Nicotinamide adenine dinucleotide phosphate - reduced + trans-3-cis-9-palmitoleoyl-[acyl-carrier protein] => cis-hexadec-9-enoyl-[acyl-carrier protein] (n-C16:1) + Nicotinamide adenine dinucleotide phosphate | cytosol | 1.3.1.10 | EcSMS35_1839 | -
fatty-acyl-ACP hydrolase | H2O + cis-tetradec-7-enoyl-[acyl-carrier protein] (n-C14:1) => acyl carrier protein + H+ + tetradecenoate (n-C14:1) | cytosol | 3.1.2.14 | EcSMS35_0436 | -
enoyl-[acyl-carrier-protein] reductase (NADPH) (n-C16:0) | H+ + Nicotinamide adenine dinucleotide phosphate - reduced + trans-Hexadec-2-enoyl-[acyl-carrier protein] => Nicotinamide adenine dinucleotide phosphate + Palmitoyl-ACP (n-C16:0ACP) | cytosol | 1.3.1.10 | EcSMS35_1839 | -
enoyl-[acyl-carrier-protein] reductase (NADPH) (n-C14:0) | H+ + Nicotinamide adenine dinucleotide phosphate - reduced + trans-Tetradec-2-enoyl-[acyl-carrier protein] => Myristoyl-ACP (n-C14:0ACP) + Nicotinamide adenine dinucleotide phosphate | cytosol | 2.3.1.86 | EcSMS35_1839 | -
enoyl-[acyl-carrier-protein] reductase (NADPH) (n-C12:0) | H+ + Nicotinamide adenine dinucleotide phosphate - reduced + trans-Dodec-2-enoyl-[acyl-carrier protein] => Dodecanoyl-ACP (n-C12:0ACP) + Nicotinamide adenine dinucleotide phosphate | cytosol | 2.3.1.86 | EcSMS35_1839 | -
enoyl-[acyl-carrier-protein] reductase (NADPH) (n-C10:0) | H+ + Nicotinamide adenine dinucleotide phosphate - reduced + trans-Dec-2-enoyl-[acyl-carrier protein] => Decanoyl-ACP (n-C10:0ACP) + Nicotinamide adenine dinucleotide phosphate | cytosol | 2.3.1.86 | EcSMS35_1839 | -
trans-2-decenoyl-ACP isomerase | trans-Dec-2-enoyl-[acyl-carrier protein] <=> cis-dec-3-enoyl-[acyl-carrier protein] (n-C10:1) | cytosol | - | EcSMS35_2166 | -
3-oxoacyl-[acyl-carrier-protein] synthase (n-C12:1) | cis-dec-3-enoyl-[acyl-carrier protein] (n-C10:1) + H+ + Malonyl-[acyl-carrier protein] => 3-oxo-cis-dodec-5-enoyl-[acyl-carrier protein] + acyl carrier protein + CO2 | cytosol | 2.3.1.41 | EcSMS35_2480 | -
3-oxoacyl-[acyl-carrier-protein] reductase (n-C12:1) | 3-oxo-cis-dodec-5-enoyl-[acyl-carrier protein] + H+ + Nicotinamide adenine dinucleotide phosphate - reduced => (R)-3-hydroxy-cis-dodec-5-enoyl-[acyl-carrier protein] + Nicotinamide adenine dinucleotide phosphate | cytosol | 1.1.1.100 | EcSMS35_2034 | -
3-hydroxyacyl-[acyl-carrier-protein] dehydratase (n-C12:1) | (R)-3-hydroxy-cis-dodec-5-enoyl-[acyl-carrier protein] => H2O + trans-3-cis-5-dodecenoyl-[acyl-carrier protein] | cytosol | 4.2.1.61 | EcSMS35_0191 or EcSMS35_2166 | -
enoyl-[acyl-carrier-protein] reductase (NADH) (n-C12:1) | H+ + Nicotinamide adenine dinucleotide - reduced + trans-3-cis-5-dodecenoyl-[acyl-carrier protein] => cis-dodec-5-enoyl-[acyl-carrier protein] (n-C12:1) + Nicotinamide adenine dinucleotide | cytosol | 1.3.1.9 | EcSMS35_1839 | -
3-oxoacyl-[acyl-carrier-protein] synthase (n-C14:1) | cis-dodec-5-enoyl-[acyl-carrier protein] (n-C12:1) + H+ + Malonyl-[acyl-carrier protein] => 3-oxo-cis-myristol-7-eoyl-[acyl-carrier protein] + acyl carrier protein + CO2 | cytosol | 2.3.1.41 | EcSMS35_2480 | -
3-oxoacyl-[acyl-carrier-protein] reductase (n-C14:1) | 3-oxo-cis-myristol-7-eoyl-[acyl-carrier protein] + H+ + Nicotinamide adenine dinucleotide phosphate - reduced => (R)-3-hydroxy-cis-myristol-7-eoyl-[acyl-carrier protein] + Nicotinamide adenine dinucleotide phosphate | cytosol | 1.1.1.100 | EcSMS35_2034 | -
3-hydroxyacyl-[acyl-carrier-protein] dehydratase (n-C14:1) | (R)-3-hydroxy-cis-myristol-7-eoyl-[acyl-carrier protein] => H2O + trans-3-cis-7-myristoleoyl-[acyl-carrier protein] | cytosol | 4.2.1.61 | EcSMS35_2166 or EcSMS35_0191 | -
enoyl-[acyl-carrier-protein] reductase (NADH) (n-C14:1) | H+ + Nicotinamide adenine dinucleotide - reduced + trans-3-cis-7-myristoleoyl-[acyl-carrier protein] => Nicotinamide adenine dinucleotide + cis-tetradec-7-enoyl-[acyl-carrier protein] (n-C14:1) | cytosol | 1.3.1.9 | EcSMS35_1839 | -
enoyl-[acyl-carrier-protein] reductase (NADPH) (n-C14:1) | H+ + Nicotinamide adenine dinucleotide phosphate - reduced + trans-3-cis-7-myristoleoyl-[acyl-carrier protein] => Nicotinamide adenine dinucleotide phosphate + cis-tetradec-7-enoyl-[acyl-carrier protein] (n-C14:1) | cytosol | 1.3.1.10 | EcSMS35_1839 | -
enoyl-[acyl-carrier-protein] reductase (NADPH) (n-C12:1) | H+ + Nicotinamide adenine dinucleotide phosphate - reduced + trans-3-cis-5-dodecenoyl-[acyl-carrier protein] => cis-dodec-5-enoyl-[acyl-carrier protein] (n-C12:1) + Nicotinamide adenine dinucleotide phosphate | cytosol | 1.3.1.10 | EcSMS35_1839 | -
enoyl-[acyl-carrier-protein] reductase (NADPH) (n-C8:0) | H+ + Nicotinamide adenine dinucleotide phosphate - reduced + trans-Oct-2-enoyl-[acyl-carrier protein] => Nicotinamide adenine dinucleotide phosphate + Octanoyl-ACP (n-C8:0ACP) | cytosol | 2.3.1.86 | EcSMS35_1839 | -
enoyl-[acyl-carrier-protein] reductase (NADPH) (n-C6:0) | H+ + Nicotinamide adenine dinucleotide phosphate - reduced + trans-Hex-2-enoyl-[acyl-carrier protein] => Hexanoyl-ACP (n-C6:0ACP) + Nicotinamide adenine dinucleotide phosphate | cytosol | 2.3.1.86 | EcSMS35_1839 | -
enoyl-[acyl-carrier-protein] reductase (NADPH) (n-C4:0) | But-2-enoyl-[acyl-carrier protein] + H+ + Nicotinamide adenine dinucleotide phosphate - reduced => Butyryl-ACP (n-C4:0ACP) + Nicotinamide adenine dinucleotide phosphate | cytosol | 2.3.1.86 | EcSMS35_1839 | -
D-alanine-D-alanine ligase (reversible) | 2 D-Alanine + ATP <=> ADP + D-Alanyl-D-alanine + H+ + Phosphate | cytosol | 6.3.2.4 | EcSMS35_0410 or EcSMS35_0097 | -
UDP-N-acetylmuramoyl-L-alanyl-D-glutamyl-meso-2,6-diaminopimeloyl-D-alanyl-D-alanine synthetase | D-Alanyl-D-alanine + ATP + UDP-N-acetylmuramoyl-L-alanyl-D-gamma-glutamyl-meso-2,6-diaminopimelate => ADP + H+ + Phosphate + UDP-N-acetylmuramoyl-L-alanyl-D-glutamyl-meso-2,6-diaminopimeloyl-D-alanyl-D-alanine | cytosol | 6.3.2.10 | EcSMS35_0091 | -
phospho-N-acetylmuramoyl-pentapeptide-transferase (meso-2,6-diaminopimelate) | Undecaprenyl phosphate + UDP-N-acetylmuramoyl-L-alanyl-D-glutamyl-meso-2,6-diaminopimeloyl-D-alanyl-D-alanine => Undecaprenyl-diphospho-N-acetylmuramoyl-L-alanyl-D-glutamyl-meso-2,6-diaminopimeloyl-D-alanyl-D-alanine + UMP | cytosol | 2.7.8.13 | EcSMS35_0092 | -
UDP-N-acetylglucosamine-N-acetylmuramyl-(pentapeptide)pyrophosphoryl-undecaprenol N-acetylglucosamine transferase | UDP-N-acetyl-D-glucosamine + Undecaprenyl-diphospho-N-acetylmuramoyl-L-alanyl-D-glutamyl-meso-2,6-diaminopimeloyl-D-alanyl-D-alanine => H+ + Undecaprenyl-diphospho-N-acetylmuramoyl-(N-acetylglucosamine)-L-ala-D-glu-meso-2,6-diaminopimeloyl-D-ala-D-ala + UDP | cytosol | 2.4.1.227 | EcSMS35_0095 | -
Ethanolamine ammonia-lyase | Ethanolamine => Acetaldehyde + Ammonium | cytosol | 4.3.1.7 | EcSMS35_2595 and EcSMS35_2596 | -
fatty-acid-CoA ligase (decanoate transport via vectoral Co-A coupling) | ATP [cytosol] + Coenzyme A [cytosol] + Decanoate (n-C10:0) [periplasm] + H+ [periplasm] => AMP [cytosol] + Decanoyl-CoA (n-C10:0CoA) [cytosol] + H+ [cytosol] + Diphosphate [cytosol] | several | - | EcSMS35_1383 or EcSMS35_1494 | -
fatty-acid-CoA thioesterase (decanoate) | Decanoyl-CoA (n-C10:0CoA) + H2O => Coenzyme A + Decanoate (n-C10:0) + H+ | cytosol | 3.1.2.2 | EcSMS35_0496 | -
fatty-acid-CoA ligase (dodecanoate transport via vectoral Co-A coupling) | ATP [cytosol] + Coenzyme A [cytosol] + Dodecanoate (n-C12:0) [periplasm] + H+ [periplasm] => AMP [cytosol] + Dodecanoyl-CoA (n-C12:0CoA) [cytosol] + H+ [cytosol] + Diphosphate [cytosol] | several | - | EcSMS35_1494 or EcSMS35_1383 | -
fatty-acid-CoA thioesterase (dodecanoate) | Dodecanoyl-CoA (n-C12:0CoA) + H2O => Coenzyme A + Dodecanoate (n-C12:0) + H+ | cytosol | 3.1.2.2 | EcSMS35_0496 | -
fatty-acid-CoA ligase (tetradecanoate transport via vectoral Co-A coupling) | ATP [cytosol] + Coenzyme A [cytosol] + H+ [periplasm] + tetradecanoate (n-C14:0) [periplasm] => AMP [cytosol] + H+ [cytosol] + Diphosphate [cytosol] + Tetradecanoyl-CoA (n-C14:0CoA) [cytosol] | several | - | EcSMS35_1494 or EcSMS35_1383 | -
fatty-acid-CoA thioesterase (tetradecanoate) | H2O + Tetradecanoyl-CoA (n-C14:0CoA) => Coenzyme A + H+ + tetradecanoate (n-C14:0) | cytosol | 3.1.2.2 | EcSMS35_0496 | -
fatty-acid-CoA ligase (tetradecenoate transport via vectoral Co-A coupling) | ATP [cytosol] + Coenzyme A [cytosol] + H+ [periplasm] + tetradecenoate (n-C14:1) [periplasm] => AMP [cytosol] + H+ [cytosol] + Diphosphate [cytosol] + Tetradecenoyl-CoA (n-C14:1CoA) [cytosol] | several | - | EcSMS35_1494 or EcSMS35_1383 | -
fatty-acid-CoA thioesterase (tetradecenoate) | H2O + Tetradecenoyl-CoA (n-C14:1CoA) => Coenzyme A + H+ + tetradecenoate (n-C14:1) | cytosol | - | EcSMS35_0496 | -
fatty-acid-CoA ligase (hexadecanoate transport via vectoral Co-A coupling) | ATP [cytosol] + Coenzyme A [cytosol] + H+ [periplasm] + Hexadecanoate (n-C16:0) [periplasm] => AMP [cytosol] + H+ [cytosol] + Palmitoyl-CoA (n-C16:0CoA) [cytosol] + Diphosphate [cytosol] | several | - | EcSMS35_1494 or EcSMS35_1383 | -
fatty-acid-CoA thioesterase (hexadecanoate) | H2O + Palmitoyl-CoA (n-C16:0CoA) => Coenzyme A + H+ + Hexadecanoate (n-C16:0) | cytosol | 3.1.2.2, 3.1.2.22 | EcSMS35_0496 | -
fatty-acid-CoA ligase (hexadecenoate transport via vectoral Co-A coupling) | ATP [cytosol] + Coenzyme A [cytosol] + H+ [periplasm] + Hexadecenoate (n-C16:1) [periplasm] => AMP [cytosol] + H+ [cytosol] + Hexadecenoyl-CoA (n-C16:1CoA) [cytosol] + Diphosphate [cytosol] | several | - | EcSMS35_1383 or EcSMS35_1494 | -
fatty-acid-CoA thioesterase (hexadecenoate) | H2O + Hexadecenoyl-CoA (n-C16:1CoA) => Coenzyme A + H+ + Hexadecenoate (n-C16:1) | cytosol | - | EcSMS35_0496 | -
fatty-acid-CoA ligase (octadecanoate transport via vectoral Co-A coupling) | ATP [cytosol] + Coenzyme A [cytosol] + H+ [periplasm] + octadecanoate (n-C18:0) [periplasm] => AMP [cytosol] + H+ [cytosol] + Diphosphate [cytosol] + Stearoyl-CoA (n-C18:0CoA) [cytosol] | several | - | EcSMS35_1494 or EcSMS35_1383 | -
fatty-acid-CoA thioesterase (octadecanoate) | H2O + Stearoyl-CoA (n-C18:0CoA) => Coenzyme A + H+ + octadecanoate (n-C18:0) | cytosol | 3.1.2.2 | EcSMS35_0496 | -
fatty-acid-CoA ligase (octadecenoate transport via vectoral Co-A coupling) | ATP [cytosol] + Coenzyme A [cytosol] + H+ [periplasm] + octadecenoate (n-C18:1) [periplasm] => AMP [cytosol] + H+ [cytosol] + Octadecenoyl-CoA (n-C18:1CoA) [cytosol] + Diphosphate [cytosol] | several | - | EcSMS35_1383 or EcSMS35_1494 | -
fatty-acid-CoA thioesterase (octadecenoate) | H2O + Octadecenoyl-CoA (n-C18:1CoA) => Coenzyme A + H+ + octadecenoate (n-C18:1) | cytosol | - | EcSMS35_0496 | -
fatty-acid-CoA ligase (hexanoate transport via vectoral Co-A coupling) | ATP [cytosol] + Coenzyme A [cytosol] + H+ [periplasm] + Hexanoate (n-C6:0) [periplasm] => AMP [cytosol] + H+ [cytosol] + Hexanoyl-CoA (n-C6:0CoA) [cytosol] + Diphosphate [cytosol] | several | - | EcSMS35_1383 or EcSMS35_1494 | -
fatty-acid-CoA thioesterase (hexanoate) | H2O + Hexanoyl-CoA (n-C6:0CoA) => Coenzyme A + H+ + Hexanoate (n-C6:0) | cytosol | - | EcSMS35_0496 | -
fatty-acid-CoA ligase (octanoate transport via vectoral Co-A coupling) | ATP [cytosol] + Coenzyme A [cytosol] + H+ [periplasm] + octanoate (n-C8:0) [periplasm] => AMP [cytosol] + H+ [cytosol] + Octanoyl-CoA (n-C8:0CoA) [cytosol] + Diphosphate [cytosol] | several | - | EcSMS35_1383 or EcSMS35_1494 | -
fatty-acid-CoA thioesterase (octanoate) | H2O + Octanoyl-CoA (n-C8:0CoA) => Coenzyme A + H+ + octanoate (n-C8:0) | cytosol | - | EcSMS35_0496 | -
glucosamine-1-phosphate N-acetyltransferase | Acetyl-CoA + D-Glucosamine 1-phosphate => N-Acetyl-D-glucosamine 1-phosphate + Coenzyme A + H+ | cytosol | 2.3.1.157, 2.3.1.4 | EcSMS35_4098 | -
UDP-N-acetylglucosamine diphosphorylase | N-Acetyl-D-glucosamine 1-phosphate + H+ + UTP => Diphosphate + UDP-N-acetyl-D-glucosamine | cytosol | 2.7.7.23 | EcSMS35_4098 | -
UDP-N-acetylglucosamine:undecaprenylphosphate N-acetylglucosamine -1-phosphate transferase | UDP-N-acetyl-D-glucosamine + Undecaprenyl phosphate => UMP + Undecaprenyl diphospho N-acetyl-glucosamine | cytosol | - | EcSMS35_4148 | -
UDP-N-acetyl-D-mannosaminuronic acid transferase | UDP-N-acetyl-D-mannosaminouronate + Undecaprenyl diphospho N-acetyl-glucosamine => H+ + UDP + Undecaprenyl-diphospho-N-acetylglucosamine-N-acetylmannosaminuronate | cytosol | 2.4.1.180 | EcSMS35_4159 | -
dTDP-N-4-acetamido-4,6-dideoxy-D-galactose transferase | dTDP-4-acetamido-4,6-dideoxy-D-galactose + Undecaprenyl-diphospho-N-acetylglucosamine-N-acetylmannosaminuronate => dTDP + H+ + Undecaprenyl-diphospho N-acetylglucosamine-N-acetylmannosaminuronate-N-acetamido-4,6-dideoxy-D-galactose | cytosol | 2.4.1.325 | EcSMS35_4157 | -
UDP-N-acetylglucosamine 2-epimerase | UDP-N-acetyl-D-glucosamine <=> UDP-N-acetyl-D-mannosamine | cytosol | 5.1.3.14 | EcSMS35_4150 | -
UDP-N-acetyl-D-mannosamine oxidoreductase | H2O + 2 Nicotinamide adenine dinucleotide + UDP-N-acetyl-D-mannosamine => 3 H+ + 2 Nicotinamide adenine dinucleotide - reduced + UDP-N-acetyl-D-mannosaminouronate | cytosol | 1.1.1.336 | EcSMS35_4151 | -
UDP-N-acetylglucosamine 1-carboxyvinyltransferase | Phosphoenolpyruvate + UDP-N-acetyl-D-glucosamine => Phosphate + UDP-N-acetyl-3-O-(1-carboxyvinyl)-D-glucosamine | cytosol | 2.5.1.7 | EcSMS35_3485 | -
UDP-N-acetylenolpyruvoylglucosamine reductase | H+ + Nicotinamide adenine dinucleotide phosphate - reduced + UDP-N-acetyl-3-O-(1-carboxyvinyl)-D-glucosamine => Nicotinamide adenine dinucleotide phosphate + UDP-N-acetylmuramate | cytosol | 1.3.1.98 | EcSMS35_4420 | -
UDP-N-acetylmuramoyl-L-alanine synthetase | L-Alanine + ATP + UDP-N-acetylmuramate => ADP + H+ + Phosphate + UDP-N-acetylmuramoyl-L-alanine | cytosol | 6.3.2.8 | EcSMS35_0096 | -
UDP-N-acetylmuramoyl-L-alanyl-D-glutamate synthetase | ATP + D-Glutamate + UDP-N-acetylmuramoyl-L-alanine => ADP + H+ + Phosphate + UDP-N-acetylmuramoyl-L-alanyl-D-glutamate | cytosol | 6.3.2.9 | EcSMS35_0093 | -
UDP-N-acetylmuramoyl-L-alanyl-D-glutamyl-meso-2,6-diaminopimelate synthetase | meso-2,6-Diaminoheptanedioate + ATP + UDP-N-acetylmuramoyl-L-alanyl-D-glutamate => ADP + H+ + Phosphate + UDP-N-acetylmuramoyl-L-alanyl-D-gamma-glutamyl-meso-2,6-diaminopimelate | cytosol | 6.3.2.13 | EcSMS35_0090 | -
glucose-1-phosphate thymidylyltransferase | dTTP + D-Glucose 1-phosphate + H+ => dTDPglucose + Diphosphate | cytosol | 2.7.7.24 | EcSMS35_4153 | -
dTDPglucose 4,6-dehydratase | dTDPglucose => dTDP-4-dehydro-6-deoxy-D-glucose + H2O | cytosol | 4.2.1.46 | EcSMS35_4152 | -
dTDP-4-amino-4,6-dideoxy-D-glucose transaminase | dTDP-4-dehydro-6-deoxy-D-glucose + L-Glutamate => 2-Oxoglutarate + dTDP-4-amino-4,6-dideoxy-D-galactose | cytosol | 2.6.1.59 | EcSMS35_4155 | -
dTDP-4-amino-4,6-dideoxy-D-glucose acetyltransferase | Acetyl-CoA + dTDP-4-amino-4,6-dideoxy-D-galactose => Coenzyme A + dTDP-4-acetamido-4,6-dideoxy-D-galactose + H+ | cytosol | 2.3.1.210 | EcSMS35_4154 | -
UTP-glucose-1-phosphate uridylyltransferase (irreversible) | D-Glucose 1-phosphate + H+ + UTP => Diphosphate + UDPglucose | cytosol | 2.7.7.64, 2.7.7.9 | EcSMS35_1905 | -
UDPglucose 6-dehydrogenase | H2O + 2 Nicotinamide adenine dinucleotide + UDPglucose => 3 H+ + 2 Nicotinamide adenine dinucleotide - reduced + UDP-D-glucuronate | cytosol | 1.1.1.22 | EcSMS35_1032 | -
glutamine-fructose-6-phosphate transaminase | D-Fructose 6-phosphate + L-Glutamine => D-Glucosamine 6-phosphate + L-Glutamate | cytosol | 2.6.1.16 | EcSMS35_4097 | -
phosphoglucosamine mutase | D-Glucosamine 1-phosphate <=> D-Glucosamine 6-phosphate | cytosol | 5.4.2.10 | EcSMS35_3472 | -
glutamate racemase | D-Glutamate <=> L-Glutamate | cytosol | 5.1.1.3 | EcSMS35_4414 | -
myo-inositol 1-phosphatase | H2O + 1D-myo-Inositol 1-phosphate => myo-Inositol + Phosphate | cytosol | 3.1.3.25 | EcSMS35_2686 | -
undecaprenyl-diphosphatase | H2O + Undecaprenyl diphosphate => H+ + Phosphate + Undecaprenyl phosphate | cytosol | - | EcSMS35_0868 or EcSMS35_1851 or EcSMS35_3350 | -
Undecaprenyl phosphate 4-amino-4-deoxy L-arabinose synthase | Undecaprenyl phosphate + uridine 5''-diphospho-{beta}-4-deoxy-4-amino-L-arabinose => undecaprenyl phosphate-4-amino-4-deoxy-L-arabinose + UDP | cytosol | - | EcSMS35_2408 | -
undecaprenyl-diphosphatase (periplasm) | H2O + Undecaprenyl diphosphate => H+ + Phosphate + Undecaprenyl phosphate | periplasm | - | EcSMS35_1851 or EcSMS35_3350 or EcSMS35_0868 | -
UDPgalactopyranose mutase | UDPgalactose => UDP-D-galacto-1,4-furanose | cytosol | 5.4.99.9 | EcSMS35_2265 | -
GDP-4-dehydro-6-deoxy-D-mannose epimerase | GDP-4-dehydro-6-deoxy-D-mannose => GDP-4-oxo-L-fucose | cytosol | 5 | EcSMS35_1010 | -
GDP-4-oxo-L-fucose reductase | GDP-4-oxo-L-fucose + H+ + Nicotinamide adenine dinucleotide phosphate - reduced => GDP-L-fucose + Nicotinamide adenine dinucleotide phosphate | cytosol | 1.1.1.271 | EcSMS35_1010 | -
GDP-mannose mannosyl hydrolase | GDP-D-mannose + H2O => GDP + H+ + D-Mannose | cytosol | - | EcSMS35_1011 | -
GDP-mannose phyrophosphatase | GDP-D-mannose + H2O => GMP + 2 H+ + D-Mannose 1-phosphate | cytosol | 3.6.1.-, 3.6.1.21 | EcSMS35_2613 | -
mannose-1-phosphate guanylyltransferase (GDP) | GDP + H+ + D-Mannose 1-phosphate => GDP-D-mannose + Phosphate | cytosol | 2.7.7.22 | EcSMS35_1013 | -
GDP-D-mannose dehydratase | GDP-D-mannose => GDP-4-dehydro-6-deoxy-D-mannose + H2O | cytosol | 4.2.1.47 | EcSMS35_1009 | -

Genes: EcSMS35_2166, EcSMS35_0191, EcSMS35_2034, EcSMS35_2480, EcSMS35_2032, EcSMS35_2984, EcSMS35_2033, EcSMS35_4157, EcSMS35_4148, EcSMS35_4159, EcSMS35_0410, EcSMS35_0097, EcSMS35_1839, EcSMS35_2595, EcSMS35_2596, EcSMS35_0436, EcSMS35_0496, EcSMS35_1383, EcSMS35_1494, EcSMS35_4098, EcSMS35_4153, EcSMS35_1905, EcSMS35_1010, EcSMS35_1011, EcSMS35_2613, EcSMS35_4097, EcSMS35_4414, EcSMS35_1009, EcSMS35_1013, EcSMS35_2686, EcSMS35_0092, EcSMS35_3472, EcSMS35_4154, EcSMS35_4155, EcSMS35_4152, EcSMS35_0090, EcSMS35_4151, EcSMS35_4150, EcSMS35_3485, EcSMS35_0095, EcSMS35_0093, EcSMS35_0096, EcSMS35_4420, EcSMS35_0868, EcSMS35_1851, EcSMS35_3350, EcSMS35_1032, EcSMS35_0091, EcSMS35_2265, EcSMS35_2408

Subsystem: Cell Envelope Biosynthesis